One subsystem of AGORA2 Cutibacterium acnes HL067PA1, a genome-scale metabolic model of Cutibacterium acnes HL067PA1, version 2.01: 12 reactions and 20 genes.

1. Amide hydrolase
   Amide + H2O ⇌ R total + Ammonium  (cytosol)
   Genes: WP_002517003.1

2. cyclic 2,3-diphosphoglycerate synthase
   2,3-bisphosphonato-D-glycerate(5-) + ATP + H+ ⇌ ADP + Cyclic 2,3-bisphospho-D-glycerate + phosphate  (cytosol)
   Genes: WP_002518734.1 or HMPREF9608_RS05110

3. D-Glyceraldehyde 3-phosphate phosphatase
   L-arginine + Glyceraldehyde 3-phosphate ⇌ H+ + L-N2-(2-Carboxyethyl)arginine + phosphate  (cytosol)
   Genes: WP_002517919.1 or HMPREF9608_RS07020

4. Carboxylic Acid Dissociation, EC 4.2.1.1
   CO2 + H2O ⇌ H+ + Bicarbonate  (cytosol)
   Genes: WP_002524512.1 or WP_002546282.1

5. Peptidylproline Cis-Trans-Isomerase, EC 5.2.1.8
   Peptidylproline-(Omega=0) ⇌ Peptidylproline-(Omega=180)  (cytosol)
   Genes: WP_074323604.1 or WP_002525657.1

6. alcohol:NAD+ oxidoreductase
   2-Hydroxymethylnaphthalene + NAD+ ⇌ 2-Naphthaldehyde + H+ + NADH  (cytosol)
   Genes: HMPREF9608_RS07780 or HMPREF9608_RS10805 or WP_002520084.1 or WP_002515577.1 or HMPREF9608_RS06005 or HMPREF9608_RS03585

7. alcohol:NAD+ oxidoreductase
   1-Hydroxymethylnaphthalene + NAD+ ⇌ 1-Naphthaldehyde + H+ + NADH  (cytosol)
   Genes: HMPREF9608_RS06005 or WP_002520084.1 or WP_002515577.1 or HMPREF9608_RS07780 or HMPREF9608_RS10805 or HMPREF9608_RS03585

8. NAD+:peptide-diphthamide N-(ADP-D-ribosyl)transferase
   NAD+ + Peptide diphthamide ⇌ H+ + Nicotinamide + Peptide N-(ADP-D-ribosyl)diphthamide  (cytosol)
   Genes: WP_002516498.1 or HMPREF9608_RS00340

9. primary_alcohol:NAD+ oxidoreductase
   Primary alcohol + NAD+ ⇌ Aldehyde + H+ + NADH  (cytosol)
   Genes: HMPREF9608_RS07780 or HMPREF9608_RS10805 or HMPREF9608_RS06005 or WP_002520084.1 or WP_002515577.1 or HMPREF9608_RS03585

10. Peroxidase (Multiple Substrates), EC 1.11.1.21, 1.11.1.6, 1.11.1.7
   Hydrogen peroxide + methanol → formaldehyde + 2 H2O  (cytosol)
   Genes: HMPREF9608_RS03940 or WP_002524601.1

11. Secondary_alcohol:NAD+ oxidoreductase
   Secondary alcohol + NAD+ ⇌ H+ + Ketone + NADH  (cytosol)
   Genes: HMPREF9608_RS03585 or HMPREF9608_RS06005 or WP_002520084.1 or WP_002515577.1 or HMPREF9608_RS07780 or HMPREF9608_RS10805

12. S-Adenosyl-L-methionine:tRNA-uridine 3-(3-amino-3-carboxypropyl)transferase
   tRNA-Uridine + S-Adenosyl-L-methionine ⇌ 5-Methylthioadenosine + 5 H+ + tRNA 3-(3-amino-3-carboxypropyl)-uridine  (cytosol)
   Genes: HMPREF9608_RS09375

Subsystem: Miscellaneous